methyl ketone biosynthesis (engineered) in an organism or community that the file does not name
Subsystem of F_prausnitzii_A2165 (cumbof/muODE), a genome-scale metabolic model of an organism or community that the file does not name. It holds 37 reactions and 2 genes.

1. (S)-3-Hydroxybutanoyl-CoA:NAD+ oxidoreductase, EC 1.1.1.35
   NAD + (S)-3-Hydroxybutyryl-CoA ⇌ H+ + NADH + Acetoacetyl-CoA  (cytosol)
   Genes: CP022479_1_353

2. 3-Hydroxypropionyl-CoA hydro-lyase, EC 4.2.1.116
   3-Hydroxypropanoyl-CoA ⇌ H2O + Acrylyl-CoA  (cytosol)

3. (S)-3-Hydroxydodecanoyl-CoA hydro-lyase, EC 4.2.1.74
   (S)-3-Hydroxydodecanoyl-CoA ⇌ H2O + (2E)-Dodecenoyl-CoA  (cytosol)

4. (2S,3S)-3-Hydroxy-2-methylbutanoyl-CoA hydro-liase, EC 4.2.1.150
   2-methyl-3-hydroxy-butyryl-CoA ⇌ H2O + Tiglyl-CoA  (cytosol)

5. (S)-3-Hydroxyisobutyryl-CoA hydro-lyase, EC 4.2.1.150
   H2O + Methacrylyl-CoA ⇌ (S)-3-Hydroxyisobutyryl-CoA  (cytosol)

6. (S)-3-Hydroxyhexadecanoyl-CoA:NAD+ oxidoreductase, EC 1.1.1.35
   NAD + (S)-3-Hydroxyhexadecanoyl-CoA ⇌ H+ + NADH + 3-Oxopalmitoyl-CoA  (cytosol)
   Genes: CP022479_1_353

7. (S)-3-Hydroxyhexadecanoyl-CoA hydro-lyase, EC 4.2.1.74
   (S)-3-Hydroxyhexadecanoyl-CoA ⇌ H2O + (2E)-Hexadecenoyl-CoA  (cytosol)

8. (S)-3-Hydroxydodecanoyl-CoA:NAD+ oxidoreductase, EC 1.1.1.35
   NAD + (S)-3-Hydroxydodecanoyl-CoA ⇌ H+ + NADH + 3-Oxododecanoyl-CoA  (cytosol)
   Genes: CP022479_1_353

9. (S)-Hydroxydecanoyl-CoA:NAD+ oxidoreductase, EC 1.1.1.35
   NAD + (S)-Hydroxydecanoyl-CoA ⇌ H+ + NADH + 3-Oxodecanoyl-CoA  (cytosol)
   Genes: CP022479_1_353

10. (S)-Hydroxydecanoyl-CoA hydro-lyase, EC 4.2.1.74
   (S)-Hydroxydecanoyl-CoA ⇌ H2O + (2E)-Decenoyl-CoA  (cytosol)

11. (S)-Hydroxyoctanoyl-CoA:NAD+ oxidoreductase, EC 1.1.1.35
   NAD + (S)-Hydroxyoctanoyl-CoA ⇌ H+ + NADH + 3-Oxooctanoyl-CoA  (cytosol)
   Genes: CP022479_1_353

12. (S)-Hydroxyoctanoyl-CoA hydro-lyase, EC 4.2.1.74
   (S)-Hydroxyoctanoyl-CoA ⇌ H2O + (2E)-Octenoyl-CoA  (cytosol)

13. (S)-Hydroxyhexanoyl-CoA:NAD+ oxidoreductase, EC 1.1.1.35
   NAD + (S)-Hydroxyhexanoyl-CoA ⇌ H+ + NADH + 3-Oxohexanoyl-CoA  (cytosol)
   Genes: CP022479_1_353

14. (S)-Hydroxyhexanoyl-CoA hydro-lyase, EC 4.2.1.74
   (S)-Hydroxyhexanoyl-CoA ⇌ H2O + (2E)-Hexenoyl-CoA  (cytosol)

15. 3alpha,7alpha,24-trihydroxy-5beta-cholestanoyl-CoA:NAD+ oxidoreductase, EC 1.1.1.35
   NAD + 3alpha,7alpha,24-Trihydroxy-5beta-cholestanoyl-CoA ⇌ H+ + NADH + 3alpha,7alpha-Dihydroxy-5beta-24-oxocholestanoyl-CoA  (cytosol)
   Genes: CP022479_1_353

16. 3alpha,7alpha,12alpha,24-tetrahydroxy-5beta-cholestanoyl-CoA:NAD+ oxidoreductase, EC 1.1.1.35
   NAD + 3alpha,7alpha,12alpha,24-Tetrahydroxy-5beta-cholestanoyl-CoA ⇌ H+ + NADH + 3alpha,7alpha,12alpha-Trihydroxy-5beta-24-oxocholestanoyl-CoA  (cytosol)
   Genes: CP022479_1_353

17. 3alpha,7alpha,12alpha,24-tetrahydroxy-5beta-cholestanoyl-CoA:NAD+ oxidoreductase, EC 1.1.1.35
   NAD + (24R,25R)-3alpha,7alpha,12alpha,24-Tetrahydroxy-5beta-cholestan-26- oyl-CoA ⇌ H+ + NADH + 3alpha,7alpha,12alpha-Trihydroxy-5beta-24-oxocholestanoyl-CoA  (cytosol)
   Genes: CP022479_1_353

18. (3S)-3-Hydroxyacyl-CoA:NAD+ oxidoreductase, EC 1.1.1.35
   NAD + (Hydroxymethylphenyl)succinyl-CoA ⇌ H+ + NADH + Benzoylsuccinyl-CoA  (cytosol)
   Genes: CP022479_1_353

19. (S)-3-hydroxyacyl-CoA:NAD+ oxidoreductase, EC 1.1.1.35
   H+ + NADH + 3-Oxoadipyl-CoA → NAD + (3S)-3-Hydroxyadipyl-CoA  (cytosol)
   Genes: CP022479_1_353

20. (3S)-3-Hydroxyacyl-CoA:NAD+ oxidoreductase, EC 1.1.1.35
   NAD + (S)-3-Hydroxyacyl-CoA ⇌ H+ + NADH + 3-Oxoacyl-CoA  (cytosol)
   Genes: CP022479_1_353

21. (3S)-3-Hydroxyacyl-CoA hydro-lyase, EC 4.2.1.74
   (S)-3-Hydroxyacyl-CoA ⇌ H2O + trans-2-Enoyl-CoA  (cytosol)

22. (S)-3-Hydroxytetradecanoyl-CoA:NAD+ oxidoreductase, EC 1.1.1.35
   H+ + NADH + 3-Oxotetradecanoyl-CoA → NAD + (S)-3-Hydroxytetradecanoyl-CoA  (cytosol)
   Genes: CP022479_1_353

23. (S)-3-Hydroxytetradecanoyl-CoA hydro-lyase, EC 4.2.1.74
   (S)-3-Hydroxytetradecanoyl-CoA ⇌ H2O + (2E)-Tetradecenoyl-CoA  (cytosol)

24. rxn07679, EC 4.2.1.74
   3-Hydroxy-OPC8-CoA ⇌ H2O + trans-2-Enoyl-OPC8-CoA  (cytosol)

25. rxn07680, EC 1.1.1.35
   NAD + 3-Hydroxy-OPC8-CoA ⇌ H+ + NADH + 3-Oxo-OPC8-CoA  (cytosol)
   Genes: CP022479_1_353

26. rxn07683, EC 4.2.1.74
   3-Hydroxy-OPC6-CoA ⇌ H2O + trans-2-Enoyl-OPC6-CoA  (cytosol)

27. rxn07684, EC 1.1.1.35
   NAD + 3-Hydroxy-OPC6-CoA ⇌ H+ + NADH + 3-Oxo-OPC6-CoA  (cytosol)
   Genes: CP022479_1_353

28. rxn07687, EC 4.2.1.74
   3-Hydroxy-OPC4-CoA ⇌ H2O + trans-2-Enoyl-OPC4-CoA  (cytosol)

29. rxn07688, EC 1.1.1.35
   NAD + 3-Hydroxy-OPC4-CoA ⇌ H+ + NADH + 3-Oxo-OPC4-CoA  (cytosol)
   Genes: CP022479_1_353

30. 3-hydroxy-5-methylhex-4-enoyl-CoA:NAD+ oxidoreductase, EC 1.1.1.35
   NAD + 3-Hydroxy-5-methylhex-4-enoyl-CoA ⇌ H+ + NADH + 5-Methyl-3-oxo-4-hexenoyl-CoA  (cytosol)
   Genes: CP022479_1_353

31. 3-hydroxyacyl-CoA dehydrogenase (3-oxooctadecanoyl-CoA), EC 1.1.1.35
   NAD + (S)-3-Hydroxyoctadecanoyl-CoA → H+ + NADH + 3-Oxostearoyl-CoA  (cytosol)
   Genes: CP022479_1_353

32. acyl-CoA oxidase (octadecanoyl-CoA), peroxisomal, EC 1.3.3.6
   H+ + O2 + strcoa → H2O2 + (2E)-Octadecenoyl-CoA  (cytosol)
   Genes: CP022479_1_2162

33. acyl-CoA oxidase (hexadecanoyl-CoA), peroxisomal, EC 1.3.3.6
   O2 + Palmitoyl-CoA → H2O2 + (2E)-Hexadecenoyl-CoA  (cytosol)
   Genes: CP022479_1_2162

34. acyl-CoA oxidase, EC 1.3.3.6
   O2 + Myristoyl-CoA → H2O2 + (2E)-Tetradecenoyl-CoA  (cytosol)
   Genes: CP022479_1_2162

35. acyl-CoA oxidase (dodecanoyl-CoA), peroxisomal, EC 1.3.3.6
   O2 + Lauroyl-CoA → H2O2 + (2E)-Dodecenoyl-CoA  (cytosol)
   Genes: CP022479_1_2162

36. acyl-CoA oxidase (decanoyl-CoA), peroxisomal, EC 1.3.3.6
   O2 + Decanoyl-CoA → H2O2 + (2E)-Decenoyl-CoA  (cytosol)
   Genes: CP022479_1_2162

37. 3-Hydroxy-2-methylpropanoate:NAD+ oxidoreductase, EC 1.1.1.35
   NAD + (2R)-3-hydroxy-2-methylpropanoate ⇌ H+ + NADH + (2S)-2-methyl-3-oxopropanoate  (cytosol)
   Genes: CP022479_1_353

Genes: CP022479_1_353, CP022479_1_2162